A KEGG organism pathway
Organism: Corynebacterium pseudotuberculosis 31 (Prokaryotes > Bacteria > Actinomycetota > Corynebacterium)
Projected from a reference pathway through KEGG orthologs, so not all of it need apply to this organism.

Reactions
- Dolichyl phosphate D-mannose + [Protein]-L-serine <=> Dolichyl phosphate + G13027 (R07620, EC 2.4.1.109). Catalysed by dolichyl-phosphate-mannose-protein mannosyltransferase: CP31_03755.

The pathway described above: Other types of O-glycan biosynthesis - Corynebacterium pseudotuberculosis 31
KEGG pathway cop00514
Class: Metabolism > Glycan biosynthesis and metabolism
